One subsystem of Path2Models BMID000000142118, a genome-scale metabolic model of Sinorhizobium meliloti GR4: 43 reactions and 26 genes.
The model assigns no subsystems; reactions are grouped by the KEGG pathway of their KEGG reaction, so a group may be only a fragment of its pathway. Arrows are two-way because the pipeline did not curate directions.

reaction | equation | compartment | EC | gene rule | PMID
R07765 | H(+) + NADH(2-) + (2E)-Octadecenoyl-[acp] ⇌ Octadecanoyl-[acyl-carrier protein] + NAD(+) | intracellular | 1.3.1.93 | C770_GR4Chr0254 or C770_GR4Chr0897 or C770_RS24405 | -
Hexadecanoyl-[acyl-carrier protein]:malonyl-CoA C-acyltransferase(decarboxylating, oxoacyl- and enoyl-reducing) | H(+) + NADH(2-) + trans-Hexadec-2-enoyl-[acp] ⇌ NAD(+) + palmitoyl-[acyl-carrier protein] | intracellular | 1.3.1.9, 2.3.1.86 | C770_GR4Chr0254 or C770_GR4Chr0897 or C770_RS24405 | -
R07762 | CO(2) + 3-Oxostearoyl-[acp] + holo-[acyl-carrier protein] ⇌ carboxyacetyl-[acyl-carrier protein] + palmitoyl-[acyl-carrier protein] | intracellular | 2.3.1.179, 2.3.1.199, 2.3.1.41 | C770_GR4Chr1154 or C770_GR4Chr1993 or C770_GR4Chr1994 or C770_GR4Chr0255 | -
Hexadecanoyl-[acyl-carrier protein:malonyl-CoA C-acyltransferase(decarboxylating, oxoacyl- and enoyl-reducing and thioester-hydrolysing) | H(+) + trans-Hexadec-2-enoyl-[acp] + NADPH ⇌ NADP(+) + palmitoyl-[acyl-carrier protein] | intracellular | 1.3.1.10, 2.3.1.85 | C770_GR4Chr0254 or C770_GR4Chr0897 or C770_RS24405 | -
R07763 | H(+) + 3-Oxostearoyl-[acp] + NADPH ⇌ 3-Hydroxyoctadecanoyl-[acp] + NADP(+) | intracellular | 1.1.1.100 | C770_GR4Chr0371 or C770_GR4Chr1152 or C770_GR4Chr3150 or C770_RS22620 or C770_RS22870 or C770_RS23435 or C770_RS23725 or C770_RS28835 or C770_RS31350 | -
R07764 | H2O + (2E)-Octadecenoyl-[acp] ⇌ 3-Hydroxyoctadecanoyl-[acp] | intracellular | 4.2.1.134 | C770_GR4Chr1522 or C770_GR4Chr1995 | -
(3R)-3-Hydroxypalmitoyl-[acyl-carrier-protein]:NADP+ oxidoreductase | H(+) + 3-oxopalmitoyl-[acyl-carrier protein] + NADPH ⇌ (3R)-3-Hydroxypalmitoyl-[acyl-carrier protein] + NADP(+) | intracellular | 1.1.1.100, 2.3.1.85, 2.3.1.86 | C770_GR4Chr0371 or C770_GR4Chr1152 or C770_GR4Chr3150 or C770_RS22620 or C770_RS22870 or C770_RS23435 or C770_RS23725 or C770_RS28835 or C770_RS31350 | -
(3R)-3-Hydroxypalmitoyl-[acyl-carrier-protein] hydro-lyase | H2O + trans-Hexadec-2-enoyl-[acp] ⇌ (3R)-3-Hydroxypalmitoyl-[acyl-carrier protein] | intracellular | 2.3.1.85, 2.3.1.86, 4.2.1.59, 4.2.1.61 | C770_GR4Chr0256 or C770_GR4Chr1522 or C770_GR4Chr1995 | -
(3R)-3-Hydroxytetradecanoyl-[acyl-carrier-protein]:NADP+ oxidoreductase | H(+) + 3-Oxotetradecanoyl-[acp] + NADPH ⇌ (3R)-3-Hydroxytetradecanoyl-[acyl-carrier protein] + NADP(+) | intracellular | 1.1.1.100, 2.3.1.85, 2.3.1.86 | C770_GR4Chr0371 or C770_GR4Chr1152 or C770_GR4Chr3150 or C770_RS22620 or C770_RS22870 or C770_RS23435 or C770_RS23725 or C770_RS28835 or C770_RS31350 | -
(3R)-3-Hydroxypalmitoyl-[acyl-carrier-protein] hydro-lyase | H2O + trans-Tetradec-2-enoyl-[acp] ⇌ (3R)-3-Hydroxytetradecanoyl-[acyl-carrier protein] | intracellular | 2.3.1.85, 2.3.1.86, 4.2.1.59, 4.2.1.61 | C770_GR4Chr0256 or C770_GR4Chr1522 or C770_GR4Chr1995 | -
(3R)-3-Hydroxydodecanoyl-[acyl-carrier-protein]:NADP+ oxidoreductase | H(+) + 3-Oxododecanoyl-[acp] + NADPH ⇌ (R)-3-Hydroxydodecanoyl-[acp] + NADP(+) | intracellular | 1.1.1.100, 2.3.1.85, 2.3.1.86 | C770_GR4Chr0371 or C770_GR4Chr1152 or C770_GR4Chr3150 or C770_RS22620 or C770_RS22870 or C770_RS23435 or C770_RS23725 or C770_RS28835 or C770_RS31350 | -
(3R)-3-Hydroxybutanoyl-[acyl-carrier-protein] hydro-lyase | H2O + trans-Dodec-2-enoyl-[acp] ⇌ (R)-3-Hydroxydodecanoyl-[acp] | intracellular | 2.3.1.85, 2.3.1.86, 4.2.1.58, 4.2.1.59, 4.2.1.60, 4.2.1.61 | C770_GR4Chr0256 or C770_GR4Chr1522 or C770_GR4Chr1995 | -
(3R)-3-Hydroxydecanoyl-[acyl-carrier-protein]:NADP+ oxidoreductase | H(+) + 3-Oxodecanoyl-[acp] + NADPH ⇌ (3R)-3-Hydroxydecanoyl-[acyl-carrier protein] + NADP(+) | intracellular | 1.1.1.100, 2.3.1.85, 2.3.1.86 | C770_GR4Chr0371 or C770_GR4Chr1152 or C770_GR4Chr3150 or C770_RS22620 or C770_RS22870 or C770_RS23435 or C770_RS23725 or C770_RS28835 or C770_RS31350 | -
(3R)-3-Hydroxybutanoyl-[acyl-carrier-protein] hydro-lyase | H2O + trans-Dec-2-enoyl-[acp] ⇌ (3R)-3-Hydroxydecanoyl-[acyl-carrier protein] | intracellular | 2.3.1.85, 2.3.1.86, 4.2.1.58, 4.2.1.59, 4.2.1.60, 4.2.1.61 | C770_GR4Chr0256 or C770_GR4Chr1522 or C770_GR4Chr1995 | -
(3R)-3-Hydroxyoctanoyl-[acyl-carrier-protein]:NADP+ oxidoreductase | H(+) + 3-Oxooctanoyl-[acp] + NADPH ⇌ (3R)-3-Hydroxyoctanoyl-[acyl-carrier protein] + NADP(+) | intracellular | 1.1.1.100, 2.3.1.85, 2.3.1.86 | C770_GR4Chr0371 or C770_GR4Chr1152 or C770_GR4Chr3150 or C770_RS22620 or C770_RS22870 or C770_RS23435 or C770_RS23725 or C770_RS28835 or C770_RS31350 | -
(3R)-3-Hydroxybutanoyl-[acyl-carrier-protein] hydro-lyase | H2O + trans-Oct-2-enoyl-[acp] ⇌ (3R)-3-Hydroxyoctanoyl-[acyl-carrier protein] | intracellular | 2.3.1.85, 2.3.1.86, 4.2.1.58, 4.2.1.59, 4.2.1.61 | C770_GR4Chr0256 or C770_GR4Chr1522 or C770_GR4Chr1995 | -
(3R)-3-Hydroxyhexanoyl-[acyl-carrier-protein]:NADP+ oxidoreductase | H(+) + 3-Oxohexanoyl-[acp] + NADPH ⇌ (R)-3-Hydroxyhexanoyl-[acp] + NADP(+) | intracellular | 1.1.1.100, 2.3.1.85, 2.3.1.86 | C770_GR4Chr0371 or C770_GR4Chr1152 or C770_GR4Chr3150 or C770_RS22620 or C770_RS22870 or C770_RS23435 or C770_RS23725 or C770_RS28835 or C770_RS31350 | -
(3R)-3-Hydroxybutanoyl-[acyl-carrier-protein] hydro-lyase | H2O + trans-Hex-2-enoyl-[acp] ⇌ (R)-3-Hydroxyhexanoyl-[acp] | intracellular | 2.3.1.85, 2.3.1.86, 4.2.1.58, 4.2.1.59 | C770_GR4Chr0256 or C770_GR4Chr1522 or C770_GR4Chr1995 | -
(3R)-3-Hydroxybutanoyl-[acyl-carrier protein]:NADP+ oxidoreductase | H(+) + acetoacetyl-[acyl-carrier protein] + NADPH ⇌ NADP(+) + (3R)-3-Hydroxybutanoyl-[acyl-carrier protein] | intracellular | 1.1.1.100, 2.3.1.85, 2.3.1.86 | C770_GR4Chr0371 or C770_GR4Chr1152 or C770_GR4Chr3150 or C770_RS22620 or C770_RS22870 or C770_RS23435 or C770_RS23725 or C770_RS28835 or C770_RS31350 | -
(3R)-3-Hydroxybutanoyl-[acyl-carrier-protein] hydro-lyase | H2O + But-2-enoyl-[acyl-carrier protein] ⇌ (3R)-3-Hydroxybutanoyl-[acyl-carrier protein] | intracellular | 4.2.1.58, 4.2.1.59 | C770_GR4Chr0256 or C770_GR4Chr1522 or C770_GR4Chr1995 | -
Tetradecanoyl-[acyl-carrier protein]:malonyl-CoA C-acyltransferase(decarboxylating, oxoacyl- and enoyl-reducing and thioester-hydrolysing) | H(+) + trans-Tetradec-2-enoyl-[acp] + NADPH ⇌ NADP(+) + myristoyl-[acyl-carrier protein] | intracellular | 1.3.1.10, 2.3.1.85 | C770_GR4Chr0254 or C770_GR4Chr0897 or C770_RS24405 | -
Tetradecanoyl-[acyl-carrier protein]:malonyl-[acyl-carrier-protein] C-acyltransferase (decarboxylating) | CO(2) + 3-oxopalmitoyl-[acyl-carrier protein] + holo-[acyl-carrier protein] ⇌ carboxyacetyl-[acyl-carrier protein] + myristoyl-[acyl-carrier protein] | intracellular | 2.3.1.179, 2.3.1.180, 2.3.1.41, 2.3.1.85, 2.3.1.86 | C770_GR4Chr1154 or C770_GR4Chr1993 or C770_GR4Chr1994 or C770_GR4Chr0255 | -
Acyl-[acyl-carrier-protein]:malonyl-[acyl-carrier-protein] C-acyltransferase (decarboxylating) | acetyl-[acyl-carrier protein] + carboxyacetyl-[acyl-carrier protein] ⇌ acetoacetyl-[acyl-carrier protein] + CO(2) + holo-[acyl-carrier protein] | intracellular | 2.3.1.179, 2.3.1.180, 2.3.1.41, 2.3.1.85, 2.3.1.86 | C770_GR4Chr1235 or C770_GR4Chr0255 or C770_GR4Chr1154 or C770_GR4Chr1993 or C770_GR4Chr1994 | -
acetyl-CoA:[acyl-carrier-protein] S-acetyltransferase | CoA + acetyl-[acyl-carrier protein] ⇌ acetyl-CoA(4-) + holo-[acyl-carrier protein] | intracellular | 2.3.1.179, 2.3.1.180, 2.3.1.38, 2.3.1.41, 2.3.1.85, 2.3.1.86 | C770_GR4Chr1235 | -
dodecanoyl-[acyl-carrier-protein]:malonyl-[acyl-carrier-protein] C-acyltransferase (decarboxylating) | CO(2) + 3-Oxotetradecanoyl-[acp] + holo-[acyl-carrier protein] ⇌ carboxyacetyl-[acyl-carrier protein] + a dodecanoyl-[acp] | intracellular | 2.3.1.179, 2.3.1.180, 2.3.1.41, 2.3.1.85, 2.3.1.86 | C770_GR4Chr1154 or C770_GR4Chr1993 or C770_GR4Chr1994 or C770_GR4Chr0255 | -
Dodecanoyl-[acyl-carrier protein]:malonyl-CoA C-acyltransferase(decarboxylating, oxoacyl- and enoyl-reducing) | H(+) + NADH(2-) + trans-Dodec-2-enoyl-[acp] ⇌ a dodecanoyl-[acp] + NAD(+) | intracellular | 1.3.1.9, 2.3.1.86 | C770_GR4Chr0254 or C770_GR4Chr0897 or C770_RS24405 | -
Dodecanoyl-[acyl-carrier protein]: malonyl-CoA C-acyltransferase(decarboxylating, oxoacyl- and enoyl-reducing and thioester-hydrolysing) | H(+) + trans-Dodec-2-enoyl-[acp] + NADPH ⇌ NADP(+) + a dodecanoyl-[acp] | intracellular | 1.3.1.10, 2.3.1.85 | C770_GR4Chr0254 or C770_GR4Chr0897 or C770_RS24405 | -
Decanoyl-[acyl-carrier protein]:malonyl-CoA C-acyltransferase(decarboxylating, oxoacyl- and enoyl-reducing and thioester-hydrolysing) | H(+) + trans-Dec-2-enoyl-[acp] + NADPH ⇌ decanoyl-[acyl-carrier protein] + NADP(+) | intracellular | 1.3.1.10, 2.3.1.85 | C770_GR4Chr0254 or C770_GR4Chr0897 or C770_RS24405 | -
Decanoyl-[acyl-carrier protein]:malonyl-[acyl-carrier-protein] C-acyltransferase (decarboxylating) | CO(2) + 3-Oxododecanoyl-[acp] + holo-[acyl-carrier protein] ⇌ decanoyl-[acyl-carrier protein] + carboxyacetyl-[acyl-carrier protein] | intracellular | 2.3.1.179, 2.3.1.180, 2.3.1.41, 2.3.1.85, 2.3.1.86 | C770_GR4Chr1154 or C770_GR4Chr1993 or C770_GR4Chr1994 or C770_GR4Chr0255 | -
Decanoyl-[acyl-carrier protein]:malonyl-CoA C-acyltransferase(decarboxylating, oxoacyl- and enoyl-reducing) | H(+) + NADH(2-) + trans-Dec-2-enoyl-[acp] ⇌ decanoyl-[acyl-carrier protein] + NAD(+) | intracellular | 1.3.1.9, 2.3.1.86 | C770_GR4Chr0254 or C770_GR4Chr0897 or C770_RS24405 | -
Tetradecanoyl-[acyl-carrier protein]:malonyl-CoA C-acyltransferase(decarboxylating, oxoacyl- and enoyl-reducing) | H(+) + NADH(2-) + trans-Tetradec-2-enoyl-[acp] ⇌ myristoyl-[acyl-carrier protein] + NAD(+) | intracellular | 1.3.1.9, 2.3.1.86 | C770_GR4Chr0254 or C770_GR4Chr0897 or C770_RS24405 | -
Octanoyl-[acyl-carrier protein]:malonyl-CoA C-acyltransferase(decarboxylating, oxoacyl- and enoyl-reducing) | H(+) + NADH(2-) + trans-Oct-2-enoyl-[acp] ⇌ NAD(+) + octanoyl-[acyl-carrier protein] | intracellular | 1.3.1.9, 2.3.1.86 | C770_GR4Chr0254 or C770_GR4Chr0897 or C770_RS24405 | -
Hexanoyl-[acyl-carrier protein]:malonyl-CoA C-acyltransferase(decarboxylating, oxoacyl- and enoyl-reducing) | H(+) + NADH(2-) + trans-Hex-2-enoyl-[acp] ⇌ Hexanoyl-[acp] + NAD(+) | intracellular | 1.3.1.9, 2.3.1.86 | C770_GR4Chr0254 or C770_GR4Chr0897 or C770_RS24405 | -
hexanoyl-[acyl-carrier protein]:malonyl-[acyl-carrier-protein] C-acyltransferase (decarboxylating) | CO(2) + 3-Oxooctanoyl-[acp] + holo-[acyl-carrier protein] ⇌ carboxyacetyl-[acyl-carrier protein] + Hexanoyl-[acp] | intracellular | 2.3.1.179, 2.3.1.180, 2.3.1.41, 2.3.1.85, 2.3.1.86 | C770_GR4Chr1154 or C770_GR4Chr1993 or C770_GR4Chr1994 or C770_GR4Chr0255 | -
Hexanoyl-[acyl-carrier protein]:oxoacyl- and enoyl-reducing and thioester-hydrolysing) | H(+) + trans-Hex-2-enoyl-[acp] + NADPH ⇌ Hexanoyl-[acp] + NADP(+) | intracellular | 1.3.1.10, 2.3.1.85 | C770_GR4Chr0254 or C770_GR4Chr0897 or C770_RS24405 | -
Octanoyl-[acyl-carrier protein]:malonyl-CoA C-acyltransferase(decarboxylating, oxoacyl- and enoyl-reducing and thioester-hydrolysing) | H(+) + trans-Oct-2-enoyl-[acp] + NADPH ⇌ NADP(+) + octanoyl-[acyl-carrier protein] | intracellular | 1.3.1.10, 2.3.1.85 | C770_GR4Chr0254 or C770_GR4Chr0897 or C770_RS24405 | -
Butyryl-[acyl-carrier protein]:malonyl-CoA C-acyltransferase(decarboxylating, oxoacyl- and enoyl-reducing and thioester-hydrolysing) | H(+) + But-2-enoyl-[acyl-carrier protein] + NADPH ⇌ Butyryl-[acp] + NADP(+) | intracellular | 1.3.1.10 | C770_GR4Chr0254 or C770_GR4Chr0897 or C770_RS24405 | -
butyryl-[acyl-carrier protein]:malonyl-[acyl-carrier-protein] C-acyltransferase (decarboxylating) | CO(2) + 3-Oxohexanoyl-[acp] + holo-[acyl-carrier protein] ⇌ carboxyacetyl-[acyl-carrier protein] + Butyryl-[acp] | intracellular | 2.3.1.179, 2.3.1.180, 2.3.1.41, 2.3.1.85, 2.3.1.86 | C770_GR4Chr1154 or C770_GR4Chr1993 or C770_GR4Chr1994 or C770_GR4Chr0255 | -
Butyryl-[acyl-carrier protein]:malonyl-CoA C-acyltransferase(decarboxylating, oxoacyl- and enoyl-reducing) | H(+) + NADH(2-) + But-2-enoyl-[acyl-carrier protein] ⇌ Butyryl-[acp] + NAD(+) | intracellular | 1.3.1.9, 2.3.1.86 | C770_GR4Chr0254 or C770_GR4Chr0897 or C770_RS24405 | -
Octanoyl-[acyl-carrier protein]:malonyl-[acyl-carrier-protein] C-acyltransferase (decarboxylating) | CO(2) + 3-Oxodecanoyl-[acp] + holo-[acyl-carrier protein] ⇌ carboxyacetyl-[acyl-carrier protein] + octanoyl-[acyl-carrier protein] | intracellular | 2.3.1.179, 2.3.1.180, 2.3.1.41, 2.3.1.85, 2.3.1.86 | C770_GR4Chr1154 or C770_GR4Chr1993 or C770_GR4Chr1994 or C770_GR4Chr0255 | -
Malonyl-CoA:[acyl-carrier-protein] S-malonyltransferase | CoA + carboxyacetyl-[acyl-carrier protein] ⇌ malonyl-CoA(5-) + holo-[acyl-carrier protein] | intracellular | 2.3.1.0, 2.3.1.39, 2.3.1.85, 2.3.1.86 | C770_GR4Chr1151 | -
Acetyl-CoA:carbon-dioxide ligase (ADP-forming) | H(+) + malonyl-CoA(5-) + ADP + phosphate ⇌ acetyl-CoA(4-) + ATP + bicarbonate | intracellular | 6.4.1.2 | C770_GR4Chr0030 or C770_GR4Chr1334 or C770_GR4Chr1335 or C770_GR4Chr2794 | -
Palmitate:CoA ligase (AMP-forming) | diphosphate(3-) + AMP + palmitoyl-CoA ⇌ palmitate + CoA + ATP | intracellular | 6.2.1.12, 6.2.1.3 | C770_GR4Chr0494 | -

Subsystem: Fatty acid biosynthesis